AGORA2 Cronobacter sakazakii E764: Sphingolipid metabolism
Organism: Cronobacter sakazakii E764
8 reactions and 13 genes.

- N-Acetyl-D-galactosaminyl-1,4-beta-N-acetylneuraminyl-2,3-alpha-D- galactosyl-1,4-beta-D-glucosylceramide + H2O ⇌ N-acetylneuraminate + GA2 in the cytosol. N-Acetyl-D-galactosaminyl-(N-acetylneuraminyl)-D-galactosyl-D-glucosylceramide Hydrolase, encoded by WP_007867251.1 or WP_007870571.1 or WP_007867393.1 or UOK_RS0117795 or UOK_RS0101550 or WP_038880038.1 or UOK_RS0115480.
- beta-D-Galactosyl-1,4-beta-D-glucosylceramide + N-acetylneuraminate ⇌ alpha-N-acetylneuraminosyl-(2->3)-beta-D-galactosyl-(1->4)-beta-D-glucosylceramide(1-) + H2O in the cytosol. (N-Acetylneuraminyl)-D-galactosyl-D-glucosylceramide hydrolase, encoded by WP_007867251.1 or UOK_RS0117795 or WP_007867393.1 or WP_007870571.1 or UOK_RS0101550 or WP_038880038.1 or UOK_RS0115480.
- beta-D-Galactosyl-1,4-beta-D-glucosylceramide + H2O ⇌ D-Galactose + D-glucosyl-N-acylsphingosine in the cytosol. beta-D-Galactosyl-1,4-beta-D-glucosylceramide galactohydrolase, encoded by UOK_RS0108355 or WP_038879499.1 or UOK_RS0119980.
- beta-D-Galactosyl-1,4-beta-D-glucosylceramide + H2O ⇌ beta D-Galactose + D-glucosyl-N-acylsphingosine in the cytosol. beta-D-Galactosyl-1,4-beta-D-glucosylceramide galactohydrolase, encoded by UOK_RS0108355 or WP_038879499.1 or UOK_RS0119980.
- H2O + sphingomyelin betaine → choline phosphate(1-) + N-acylsphingosine + H+ in the cytosol. Sphingomyelin Phosphodiesterase (EC 3.1.4.12), encoded by WP_007871147.1 or UOK_RS0102745.
- Phosphodimethylethanolamine + S-Adenosyl-L-methionine ⇌ S-Adenosyl-L-homocysteine + choline phosphate(1-) in the cytosol. S-Adenosyl-L-Methionine:Phosphodimethylethanolamine N-Methyltransferase (EC 2.1.1.103), encoded by hemX [WP_014729815.1]. KEGG R06869; MetaNetX MNXR105386.
- N-methylethanolaminium phosphate(1-) + S-Adenosyl-L-methionine ⇌ Phosphodimethylethanolamine + S-Adenosyl-L-homocysteine + 2 H+ in the cytosol. S-Adenosyl-L-Methionine:Methylethanolamine Phosphate N-Methyltransferase (EC 2.1.1.103), encoded by hemX [WP_014729815.1]. KEGG R06868; MetaNetX MNXR105385.
- N-acetylneuraminosyl-D-galactosyl-N-acetyl-D-galactosaminyl-(N-acetylneuraminosyl)-D-galactosyl-D-glucosylceramide dianion + H2O → N-acetylneuraminate + ganglioside GM1 in the cytosol. Sialidase, Cytosol (Neu2), encoded by UOK_RS0115480 or WP_038880038.1 or WP_007867251.1 or WP_007867393.1 or WP_007870571.1 or UOK_RS0101550 or UOK_RS0117795.

Genes: WP_007867251.1, WP_007870571.1, WP_007867393.1, UOK_RS0117795, UOK_RS0101550, WP_038880038.1, UOK_RS0115480, UOK_RS0108355, WP_038879499.1, UOK_RS0119980, WP_007871147.1, UOK_RS0102745, hemX